filtered-Reactions.tbl (DriesClose/Validation-PaRMMoSaHN): FOLATE-SYN-GS1
Organism: an organism or community that the file does not name
21 reactions and 7 genes.

1. GTP 7,8-8,9-dihydrolase (rxn00299_c0), EC 3.5.4.16
   H2O + GTP → 2 H+ + Formate + 7,8-Dihydroneopterin 3'-triphosphate  (cytosol)
   Genes: EGBHEG_03925

2. formamidopyrimidine nucleoside triphosphate amidohydrolase (rxn03419_c0), EC 3.5.4.16
   H2O + Formamidopyrimidine nucleoside triphosphate ⇌ H+ + Formate + 2,5-Diaminopyrimidine nucleoside triphosphate  (cytosol)
   Genes: EGBHEG_03925

3. 2,5-Diaminopyrimidine nucleoside triphosphate mutase (rxn03421_c0), EC 3.5.4.16
   2,5-Diaminopyrimidine nucleoside triphosphate ⇌ 2,5-Diamino-6-(5'-triphosphoryl-3',4'-trihydroxy-2'-oxopentyl)- amino-4-oxopyrimidine  (cytosol)
   Genes: EGBHEG_03925

4. 2-Amino-4-hydroxy-6-(erythro-1,2,3-trihydroxypropyl) dihydropteridine triphosphate hydrolase (rxn03174_c0), EC 3.5.4.16
   2,5-Diamino-6-(5'-triphosphoryl-3',4'-trihydroxy-2'-oxopentyl)- amino-4-oxopyrimidine → H2O + 7,8-Dihydroneopterin 3'-triphosphate  (cytosol)
   Genes: EGBHEG_03925

5. 2-Amino-4-hydroxy-6-(erythro-1,2,3-trihydroxypropyl) dihydropteridine triphosphate phosphohydrolase (alkaline optimum) (rxn03167_c0), EC 3.1.3.1
   3 H2O + 7,8-Dihydroneopterin 3'-triphosphate → 3 Phosphate + 2 H+ + Dihydroneopterin  (cytosol)

6. 2-amino-4-hydroxy-6-(D-erythro-1,2,3-trihydroxypropyl)-7,8-dihydropteridine glycolaldehyde-lyase (rxn02504_c0), EC 4.1.2.25
   Dihydroneopterin → Glycolaldehyde + 6-hydroxymethyl dihydropterin  (cytosol)

7. 2-amino-4-hydroxy-6-hydroxymethyl-7,8-dihydropteridine:4-aminobenzoate 2-amino-4-hydroxydihydropteridine-6-methenyltransferase (rxn02200_c0), EC 2.5.1.15
   ABEE + 6-hydroxymethyl dihydropterin → H2O + Dihydropteroate  (cytosol)
   Genes: EGBHEG_23990

8. 7,8-dihydropteroate:L-glutamate ligase (ADP-forming) (rxn01603_c0), EC 6.3.2.12
   ATP + L-Glutamate + Dihydropteroate → Phosphate + H+ + ADP + Dihydrofolate  (cytosol)
   Genes: EGBHEG_00145

9. 5,6,7,8-Tetrahydrofolate:NAD+ oxidoreductase (rxn00684_c0), EC 1.5.1.3, 1.5.1.4
   NAD + Tetrahydrofolate ⇌ H+ + NADH + Dihydrofolate  (cytosol)
   Genes: EGBHEG_06305 or EGBHEG_07070 or EGBHEG_08705 or EGBHEG_26550

10. 5,6,7,8-Tetrahydrofolate:NADP+ oxidoreductase (rxn00686_c0), EC 1.5.1.3, 1.5.1.4
   NADP + Tetrahydrofolate ⇌ H+ + NADPH + Dihydrofolate  (cytosol)
   Genes: EGBHEG_06305 or EGBHEG_07070 or EGBHEG_08705 or EGBHEG_26550

11. Dihydrofolate:NAD+ oxidoreductase (rxn01601_c0), EC 1.5.1.3, 1.5.1.4
   NAD + Dihydrofolate ⇌ H+ + NADH + Folate  (cytosol)
   Genes: EGBHEG_06305 or EGBHEG_07070 or EGBHEG_08705 or EGBHEG_26550

12. Dihydrofolate:NADP+ oxidoreductase (rxn01602_c0), EC 1.5.1.3, 1.5.1.4
   H+ + NADPH + Folate → NADP + Dihydrofolate  (cytosol)
   Genes: EGBHEG_06305 or EGBHEG_07070 or EGBHEG_08705 or EGBHEG_26550

13. 5,6,7,8-tetrahydrofolate:NADP+ oxidoreductase (rxn12649_c0), EC 1.5.1.3, 1.5.1.4
   2 H+ + 2 NADPH + Folate → 2 NADP + Tetrahydrofolate  (cytosol)
   Genes: EGBHEG_06305 or EGBHEG_07070 or EGBHEG_08705 or EGBHEG_26550

14. 5,6,7,8-Tetrahydrofolate:NAD+ oxidoreductase (rxn14120_c0), EC 1.5.1.3, 1.5.1.4
   2 H+ + 2 NADH + Folate → 2 NAD + Tetrahydrofolate  (cytosol)
   Genes: EGBHEG_06305 or EGBHEG_07070 or EGBHEG_08705 or EGBHEG_26550

15. GTP 8,9-hydrolase (rxn00302_c0), EC 3.5.4.16
   H2O + GTP → H+ + Formamidopyrimidine nucleoside triphosphate  (cytosol)
   Genes: EGBHEG_03925

16. Glycerone phosphate phosphohydrolase (alkaline optimum) (rxn00743_c0), EC 3.1.3.1
   H2O + Glycerone-phosphate → Phosphate + Glycerone  (cytosol)

17. 10-Formyltetrahydrofolate:L-glutamate ligase (ADP-forming) (rxn01210_c0), EC 6.3.2.12
   ATP + L-Glutamate + 10-Formyltetrahydrofolate → Phosphate + H+ + ADP + 10-Formyl-THF-L-glutamate  (cytosol)
   Genes: EGBHEG_00145

18. thiamin monophosphate phosphohydrolase (rxn01539_c0), EC 3.1.3.1
   H2O + Thiamine phosphate → Phosphate + Thiamin  (cytosol)

19. 4-Nitrophenyl phosphate phosphohydrolase (rxn02166_c0), EC 3.1.3.1
   H2O + 4-Nitrophenyl phosphate → Phosphate + PNP  (cytosol)

20. 2-amino-4-hydroxy-6-hydroxymethyl-7,8-dihydropteridine-diphosphate:4-aminobenzoate 2-amino-4-hydroxydihydropteridine-6-methenyltransferase (rxn02201_c0), EC 2.5.1.15
   ABEE + 2-Amino-4-hydroxy-6-hydroxymethyl-7-8-dihydropteridinediphosphate → PPi + H+ + Dihydropteroate  (cytosol)
   Genes: EGBHEG_23990

21. alkaline phosphatase (rxn25123_c0), EC 3.1.3.1
   H2O + ethylphosphate → Phosphate + Ethanol  (cytosol)

Genes: EGBHEG_03925, EGBHEG_06305, EGBHEG_07070, EGBHEG_08705, EGBHEG_26550, EGBHEG_00145, EGBHEG_23990